Lipopolysaccharide biosynthesis in Haemophilus influenzae (strain PittEE)
Subsystem of Path2Models BMID000000142048, a genome-scale metabolic model of Haemophilus influenzae (strain PittEE). It holds 21 reactions and 31 genes.
The model assigns no subsystems; reactions are grouped by the KEGG pathway of their KEGG reaction, so a group may be only a fragment of its pathway. Arrows are two-way because the pipeline did not curate directions.

- sedoheptulose 7-phosphate(2-) <-> D-glycero-beta-D-manno-heptose 7-phosphate in the intracellular. D-glycero-beta-D-manno-heptose-7-phosphate aldose-ketose-isomerase (EC 5.3.1.28), encoded by CGSHiEE_03770 or CGSHiEE_06140.
- H(+) + D-glycero-beta-D-manno-heptose 1,7-bisphosphate + ADP <-> D-glycero-beta-D-manno-heptose 7-phosphate + ATP in the intracellular. ATP:D-glycero-beta-D-manno-heptose 7-phosphate 1-phosphotransferase (EC 2.7.1.167), encoded by CGSHiEE_05200.
- D-glycero-beta-D-manno-heptose 1,7-bisphosphate + H2O <-> D-glycero-beta-D-manno-heptose 1-phosphate + phosphate in the intracellular. D-glycero-beta-D-manno-heptose 1,7-bisphosphate 7-phosphohydrolase (EC 3.1.3.82), encoded by CGSHiEE_02095 or MetaCyc_GJDD_406_MONOMER.
- H(+) + D-glycero-beta-D-manno-heptose 1-phosphate + ATP <-> diphosphate(3-) + ADP-D-glycero-D-manno-heptose(2-) in the intracellular. ATP:D-glycero-beta-D-manno-heptose 1-phosphate adenylyltransferase (EC 2.7.7.70), encoded by CGSHiEE_05200 or MetaCyc_GJDD_985_MONOMER.
- ADP-D-glycero-D-manno-heptose(2-) <-> ADP-L-glycero-beta-D-manno-heptose in the intracellular. ADP-D-glycero-D-manno-heptose 6-epimerase (EC 5.1.3.20), encoded by CGSHiEE_06480 or MetaCyc_GJDD_1205_MONOMER or MetaCyc_GJDD_1206_MONOMER.
- H(+) + diphosphate(3-) + CMP-3-deoxy-D-manno-octulosonate <-> CTP(3-) + 3-deoxy-D-manno-octulosonate in the intracellular. CTP:3-deoxy-D-manno-octulosonate cytidylyltransferase (EC 2.7.7.38), encoded by CGSHiEE_03010 or MetaCyc_GJDD_579_MONOMER.
- phosphate + 3-deoxy-D-manno-octulosonate <-> 8-phosphonato-3-deoxy-D-manno-oct-2-ulosonate(3-) + H2O in the intracellular. 3-Deoxy-D-manno-octulosonate-8-phosphate 8-phosphohydrolase (EC 3.1.3.45), encoded by CGSHiEE_03665 or MetaCyc_GJDD_712_MONOMER.
- D-arabinose 5-phosphate + H2O + phosphoenolpyruvate <-> 8-phosphonato-3-deoxy-D-manno-oct-2-ulosonate(3-) + phosphate in the intracellular. phosphoenolpyruvate:D-arabinose-5-phosphate C-(1-carboxyvinyl)transferase (phosphate-hydrolysing, 2-carboxy-2-oxoethyl-forming) (EC 2.5.1.55, 4.1.2.16), encoded by CGSHiEE_05365 or MetaCyc_GJDD_1010_MONOMER.
- holo-[acyl-carrier protein] + Kdo2-lipid A(6-) <-> (KDO)2-(lauroyl)-lipid IVA + myristoyl-[acyl-carrier protein] in the intracellular. R05075 (EC 2.3.1.-), encoded by CGSHiEE_02255.
- (KDO)2-(lauroyl)-lipid IVA + holo-[acyl-carrier protein] <-> a dodecanoyl-[acp] + (KDO)2-lipid IVA in the intracellular. R05146 (EC 2.3.1.-), no gene assigned.
- H(+) + CMP + (KDO)2-lipid IVA <-> (KDO)-lipid IVA + CMP-3-deoxy-D-manno-octulosonate in the intracellular. CMP-3-deoxy-D-manno-oct-2-ulosonate:(KDO)-lipid IVA 3-deoxy-D-manno-oct-2-ulosonate transferase (EC 2.4.99.13), encoded by CGSHiEE_08940 or MetaCyc_GJDD_1657_MONOMER.
- H(+) + (KDO)-lipid IVA + CMP <-> lipid IVA(4-) + CMP-3-deoxy-D-manno-octulosonate in the intracellular. CMP-3-deoxy-D-manno-oct-2-ulosonate:lipid IVA 3-deoxy-D-manno-oct-2-ulosonate transferase (EC 2.4.99.12), encoded by CGSHiEE_08940 or MetaCyc_GJDD_1657_MONOMER.
- H(+) + lipid IVA(4-) + ADP <-> lipid A disaccharide + ATP in the intracellular. ATP:2,3,2',3'-tetrakis(3-hydroxytetradecanoyl)-D-glucosaminyl-beta-D-1,6-glucosaminyl-alpha-phosphate 4-O'-phosphotransferase (EC 2.7.1.130), encoded by CGSHiEE_03005 or MetaCyc_GJDD_578_MONOMER.
- H(+) + lipid A disaccharide + UDP <-> UDP-2,3-bis(3-hydroxytetradecanoyl)-D-glucosamine(2-) + lipid X(2-) in the intracellular. UDP-2,3-bis(3-hydroxytetradecanoyl)glucosamine:2,3-bis-(3-hydroxytetradecanoyl)-alpha-D-glucosaminyl-1-phosphate 2,3-bis(3-hydroxytetradecanoyl)-glucosaminyltransferase (EC 2.4.1.182), encoded by CGSHiEE_06780 or MetaCyc_GJDD_1259_MONOMER.
- 2 H(+) + lipid X(2-) + UMP(2-) <-> UDP-2,3-bis(3-hydroxytetradecanoyl)-D-glucosamine(2-) + H2O in the intracellular. UDP-2,3-bis[(3R)-3-hydroxymyristoyl]-alpha-D-glucosamine 2,3-bis[(3R)-3-hydroxymyristoyl]-beta-D-glucosaminyl 1-phosphate phosphohydrolase (EC 3.6.1.54), encoded by CGSHiEE_08445 or MetaCyc_GJDD_1556_MONOMER or MetaCyc_GJDD_1558_MONOMER.
- UDP-2,3-bis(3-hydroxytetradecanoyl)-D-glucosamine(2-) + holo-[acyl-carrier protein] <-> (3R)-3-Hydroxytetradecanoyl-[acyl-carrier protein] + UDP-3-O-[(3R)-3-hydroxytetradecanoyl]-D-glucosamine(1-) in the intracellular. (3R)-3-hydroxymyristoyl-[acyl-carrier protein]:UDP-3-O-[(3R)-3-hydroxymyristoyl]-alpha-D-glucosamine N-acetyltransferase (EC 2.3.1.191), encoded by CGSHiEE_07440.
- UDP-3-O-[(3R)-3-hydroxytetradecanoyl]-N-acetyl-alpha-D-glucosamine + holo-[acyl-carrier protein] <-> (3R)-3-Hydroxytetradecanoyl-[acyl-carrier protein] + UDP-N-acetyl-alpha-D-glucosamine(2-) in the intracellular. (R)-3-Hydroxytetradecanoly-[acyl-carrier-protein]:UDP-N-acetyl-glucosamine 3-O-(3-hydroxytetradecanoyl)transferase (EC 2.3.1.129), encoded by CGSHiEE_06775.
- H2O + UDP-3-O-[(3R)-3-hydroxytetradecanoyl]-N-acetyl-alpha-D-glucosamine <-> UDP-3-O-[(3R)-3-hydroxytetradecanoyl]-D-glucosamine(1-) + acetate in the intracellular. UDP-3-O-[(3R)-3-hydroxymyristoyl]-N-acetylglucosamine amidohydrolase (EC 3.5.1.108), encoded by CGSHiEE_06325 or MetaCyc_GJDD_1178_MONOMER.
- H(+) + 4-phospho-(KDO)-lipid IVA + ADP <-> (KDO)-lipid IVA + ATP in the intracellular. ATP:(KDO)-lipid IVA 3-deoxy-alpha-D-manno-oct-2-ulopyranose 4-phosphotransferase (EC 2.7.1.166), encoded by CGSHiEE_01760 or MetaCyc_GJDD_336_MONOMER.
- H2O + D-glycero-alpha-D-manno-heptose 1,7-bisphosphate <-> D-glycero-alpha-D-manno-heptose 1-phosphate + phosphate in the intracellular. D-glycero-alpha-D-manno-heptose 1,7-bisphosphate 7-phosphohydrolase (EC 3.1.3.83), encoded by CGSHiEE_02095.
- sedoheptulose 7-phosphate(2-) <-> D-glycero-alpha-D-manno-heptose 7-phosphate in the intracellular. D-glycero-alpha-D-manno-heptose 7-phosphate aldose-ketose-isomerase (EC 5.3.1.28), encoded by CGSHiEE_03770 or CGSHiEE_06140.